# Selenocompound metabolism - Corynebacterium pseudotuberculosis 3/99-5
KEGG pathway cpl00450
Organism: Corynebacterium pseudotuberculosis 3/99-5 (Prokaryotes > Bacteria > Actinomycetota > Corynebacterium)
Genes are placed on KEGG's reference pathway by orthology. The organism may not use every step.
Class: Metabolism > Metabolism of other amino acids

[Reactions]
- L-Selenocysteine => L-Alanine + Hydrogen selenide. L-Selenocysteine + Reduced acceptor <=> Hydrogen selenide + L-Alanine + Acceptor (R03599, EC 4.4.1.16). Catalysed by cysteine desulfurase / selenocysteine lyase: csdA (Cp3995_1112).
- Selenohomocysteine => L-Selenomethionine. Selenohomocysteine + 5-Methyltetrahydropteroyltri-L-glutamate <=> L-Selenomethionine + Tetrahydropteroyltri-L-glutamate (R09365, EC 2.1.1.13). Catalysed by 5-methyltetrahydrofolate--homocysteine methyltransferase: metH (Cp3995_1072).
- L-Selenomethionine => Selenomethionyl-tRNA(Met). ATP + L-Selenomethionine + tRNA(Met) <=> AMP + Diphosphate + Selenomethionyl-tRNA(Met) (R04773, EC 6.1.1.10). Catalysed by methionyl-tRNA synthetase: metG (Cp3995_0690).
- Selenite => Hydrogen selenide. Hydrogen selenide + 3 NADP+ + 3 H2O <=> Selenite + 3 NADPH + 5 H+ (R03596, EC 1.8.1.9). Catalysed by thioredoxin reductase (NADPH): trxB (Cp3995_2168).
- Methylselenic acid => Methaneselenol. 2 NADPH + 2 H+ + Methylselenic acid <=> 2 NADP+ + 2 H2O + Methaneselenol (R09372, EC 1.8.1.9). Catalysed by thioredoxin reductase (NADPH): trxB.
